Organism: Homo sapiens
Category: Metabolic

Summary:
A triglyceride (TG, triacylglycerol, TAG, or triacylglyceride) is an ester derived from glycerol and three fatty acids. Triglycerides are the main constituents of body fat in humans and other animals, as well as vegetable fat. They are also present in the blood to enable the bidirectional transference of adipose fat and blood glucose from the liver, and are a major component of human skin oils. (Wikipedia) De novo biosynthesis of triglycerides is also known as the phosphatidic acid pathway, and it is mainly associated with the liver and adipose tissue. All membrane-localized enzymes are coloured dark green in the image. First, dihydroxyacetone phosphate (or glycerone phosphate) from glycolysis is used by the cytosolic enzyme glycerol-3-phosphate dehydrogenase [NAD(+)] to synthesize sn-glycerol 3-phosphate. Second, the mitochondrial outer membrane enzyme glycerol-3-phosphate acyltransferase esterifies an acyl-group to the sn-1 position of sn-glycerol 3-phosphate to form 1-acyl-sn-glycerol 3-phosphate (lysophosphatidic acid or LPA). The next three steps are localized to the endoplasmic reticulum membrane. The enzyme 1-acyl-sn-glycerol-3-phosphate acyltransferase converts LPA into phosphatidic acid (1,2-diacyl-sn-glycerol 3-phosphate) by esterifying an acyl-group to the sn-2 position of the glycerol backbone. Next, magnesium-dependent phosphatidate phosphatase catalyzes the conversion of phosphatidic acid into diacylglycerol. Last, the enzyme diacylglycerol O-acyltransferase synthesizes triacylglycerol from diacylglycerol and a fatty acyl-CoA.

Steps:
1. NADH + Dihydroxyacetone phosphate + Hydrogen Ion => NAD + Glycerol 3-phosphate; catalyst: Glycerol-3-phosphate dehydrogenase [NAD(+)], cytoplasmic (GPD1)
2. Decanoyl-CoA + Glycerol 3-phosphate => Coenzyme A + LPA(10:0/0:0); catalyst: Glycerol-3-phosphate acyltransferase 1, mitochondrial (GPAM)
3. Isoheneicosanoyl-CoA + LPA(10:0/0:0) => Coenzyme A + PA(10:0/i-21:0); catalyst: 1-acyl-sn-glycerol-3-phosphate acyltransferase alpha (AGPAT1)
4. Water + PA(10:0/i-21:0) => DG(10:0/i-21:0/0:0) + Phosphate; catalyst: Phosphatidate phosphatase LPIN1 (LPIN1)
5. Nonadecanoyl-CoA + DG(10:0/i-21:0/0:0) => Coenzyme A + TG(10:0/i-21:0/19:0); catalyst: Diacylglycerol O-acyltransferase 1 (DGAT1)

Linked pathways:
Glycolysis via Dihydroxyacetone phosphate

Proteins:
Glycerol-3-phosphate acyltransferase 1, mitochondrial (GPAM, Q9HCL2); Glycerol-3-phosphate dehydrogenase [NAD(+)], cytoplasmic (GPD1, P21695); 1-acyl-sn-glycerol-3-phosphate acyltransferase alpha (AGPAT1, Q99943); Diacylglycerol O-acyltransferase 1 (DGAT1, O75907); Phosphatidate phosphatase LPIN1 (LPIN1, Q14693)

Metabolites:
Coenzyme A; DG(10:0/i-21:0/0:0); Decanoyl-CoA; Dihydroxyacetone phosphate; Glycerol 3-phosphate; Hydrogen Ion; Isoheneicosanoyl-CoA; LPA(10:0/0:0); NAD; NADH; Nonadecanoyl-CoA; PA(10:0/i-21:0); Phosphate; TG(10:0/i-21:0/19:0); Water

References:
PMID 18238778, PMID 21873652, PMID 16214399, PMID 8944226, PMID 24549054, PMID 7772607, PMID 14702039, PMID 17974005

Pathway: De Novo Triacylglycerol Biosynthesis TG(10:0/i-21:0/19:0) (SMP0032330, PW033229)